Glycolysis / Gluconeogenesis in Pseudomonas putida KT2440
Subsystem of Pseudomonas_putida_KT2440_SEED_model (Fxe/biomodels), a genome-scale metabolic model of Pseudomonas putida KT2440. It holds 22 reactions and 76 genes.
The model file names no subsystems; reactions are grouped by the subsystem or pathway that their identifiers have in BiGG, VMH, KEGG or MetaCyc, so a group may be only a fragment of its pathway.

- Oxaloacetate + ITP <=> CO2 + Phosphoenolpyruvate + IDP in the cytosol_0. ITP oxaloacetate carboxy lyase adding ITP phosphoenolpyruvate forming (EC 4.1.1.32), encoded by PP_5285.
- ATP + Pyruvate <=> ADP + Phosphoenolpyruvate + H+ in the cytosol_0. ATP pyruvate 2 O phosphotransferase (EC 2.7.1.40), encoded by NP_746417.1 or PP_4301 or PP_1362.
- 2-Phospho-D-glycerate <=> H2O + Phosphoenolpyruvate in the cytosol_0. 2 phospho D glycerate hydro lyase phosphoenolpyruvate forming (EC 4.2.1.11), encoded by PP_1612 or NP_743769.1.
- Oxaloacetate + GTP => CO2 + GDP + Phosphoenolpyruvate in the cytosol_0. GTP oxaloacetate carboxy lyase adding GTPphosphoenolpyruvate forming (EC 4.1.1.32), encoded by PP_5285.
- NAD + L-Lactate <=> NADH + Pyruvate + H+ in the cytosol_0. (S)-Lactate:NAD+ oxidoreductase (EC 1.1.1.27), encoded by (PP_4736 or NP_746844.1) or (PP_4736 or NP_746844.1).
- Pyruvate + TPP + H+ => CO2 + 2-Hydroxyethyl-ThPP in the cytosol_0. pyruvate thiamin diphosphate acetaldehydetransferase decarboxylating (EC 1.2.4.1, 2.2.1.6, 4.1.1.1), encoded by ((NP_746788.1 or PP_4679) and (PP_4680 or NP_743553.1)) or (NP_742506.1 or PP_0339) or (NP_743318.1 or NP_745505.1).
- Lipoamide + 2-Hydroxyethyl-ThPP <=> TPP + S-Acetyldihydrolipoamide in the cytosol_0. 2-(alpha-Hydroxyethyl)thiamine diphosphate:lipoamide (EC 1.2.4.1), encoded by PP_0339 or NP_742506.1.
- Acetyl-CoA + Dihydrolipoamide <=> CoA + S-Acetyldihydrolipoamide in the cytosol_0. acetyl-CoA:enzyme N6-(dihydrolipoyl)lysine S-acetyltransferase (EC 2.3.1.12), encoded by PP_0338 or PP_0553.
- 2-Phospho-D-glycerate <=> 3-Phosphoglycerate in the cytosol_0. 2-Phospho-D-glycerate 2,3-phosphomutase (EC 5.4.2.1, 5.4.2.11, 5.4.2.12), encoded by NP_746053.1 or (NP_747157.1 or PP_5056).
- ATP + 3-Phosphoglycerate <=> ADP + 1,3-Bisphospho-D-glycerate in the cytosol_0. ATP:3-phospho-D-glycerate 1-phosphotransferase (EC 2.7.2.3), encoded by PP_4963 or NP_747066.1.
- NAD + Phosphate + Glyceraldehyde3-phosphate <=> NADH + H+ + 1,3-Bisphospho-D-glycerate in the cytosol_0. D-Glyceraldehyde-3-phosphate:NAD+ oxidoreductase(phosphorylating) (EC 1.2.1.12, 1.2.1.59), encoded by PP_1009.
- H+ + 1,3-Bisphospho-D-glycerate <=> DPG in the cytosol_0. 3 phospho D glycerate 1 2 phosphomutase (EC 5.4.2.1, 5.4.2.4), encoded by PP_5288 or PP_1777 or NP_743933.1.
- NADPH + H+ + 1,3-Bisphospho-D-glycerate => NADP + Phosphate + Glyceraldehyde3-phosphate in the cytosol_0. D-Glyceraldehyde-3-phosphate:NADP+ oxidoreductase(phosphorylating) (EC 1.2.1.13, 1.2.1.59), encoded by PP_2149 or (PP_4422 or PP_3151 or PP_0213 or PP_2488).
- Glyceraldehyde3-phosphate <=> Glycerone-phosphate in the cytosol_0. D glyceraldehyde 3 phosphate aldose ketose isomerase (EC 5.3.1.1), encoded by NP_746823.1 or PP_4715.
- NAD + Ethanol <=> NADH + H+ + Acetaldehyde in the cytosol_0. Ethanol:NAD+ oxidoreductase (EC 1.1.1.1, 1.1.1.71), encoded by (NP_745969.1 or PP_2049 or PP_2650 or PP_4760 or NP_744199.1 or NP_745097.1 or NP_745106.1 or NP_743877.1 or NP_744971.1 or PP_3839 or NP_745132.1 or PP_2803 or NP_743971.1 or PP_2426 or NP_746866.1 or NP_747311.1 or PP_2682) or (PP_4760 or PP_2650 or NP_743877.1 or NP_745106.1 or NP_745097.1 or NP_744199.1 or PP_2049 or NP_745969.1 or PP_2682 or NP_747311.1 or NP_745132.1 or PP_3839 or NP_744971.1 or NP_746866.1 or PP_2426 or NP_743971.1 or PP_2803).
- H2O + NAD + Acetaldehyde => NADH + Acetate + 2 H+ in the cytosol_0. Acetaldehyde:NAD+ oxidoreductase (EC 1.2.1.3, 1.2.1.5), encoded by PP_1948 or PP_0545 or NP_747473.1 or PP_5278 or NP_744635.1 or PP_2680 or PP_2487 or PP_5120 or PP_2589 or NP_744824.1 or PP_3646 or PP_0708 or NP_742708.1 or PP_3463.
- ATP + CoA + Acetate <=> PPi + AMP + Acetyl-CoA + H+ in the cytosol_0. Acetate:CoA ligase (AMP-forming) (EC 6.2.1.1), encoded by PP_4487 or PP_4702.
- Glucose-1-phosphate <=> D-glucose-6-phosphate in the cytosol_0. alpha-D-Glucose 1-phosphate 1,6-phosphomutase (EC 5.4.2.2, 5.4.2.5), encoded by PP_3578 or PP_5288 or NP_745715.1.
- D-glucose-6-phosphate <=> beta-D-Glucose 6-phosphate in the cytosol_0. alpha-D-Glucose 6-phosphate ketol-isomerase (EC 5.1.3.15, 5.3.1.9), encoded by PP_1808 or PP_4701.
- beta-D-Glucose 6-phosphate <=> D-fructose-6-phosphate in the cytosol_0. beta-D-Glucose 6-phosphate ketol-isomerase (EC 5.3.1.9), encoded by PP_1808 or PP_4701.
- ATP + beta-D-Glucose <=> ADP + H+ + beta-D-Glucose 6-phosphate in the cytosol_0. ATP beta D glucose 6 phosphotransferase (EC 2.7.1.1, 2.7.1.2), encoded by NP_743172.1 or PP_1011.
- D-Glucose <=> beta-D-Glucose in the cytosol_0. D glucose 1 epimerase (EC 5.1.3.3), encoded by PP_1165 or PP_5332 or PP_1020.

Genes: PP_0339, NP_742506.1, PP_5285, NP_746417.1, PP_4301, PP_1362, PP_1009, PP_1948, PP_0545, NP_747473.1, PP_5278, NP_744635.1, PP_2680, PP_2487, PP_5120, PP_2589, NP_744824.1, PP_3646, PP_0708, NP_742708.1, PP_3463, PP_1808, PP_4701, PP_4736, NP_746844.1, NP_746823.1, PP_4715, PP_0338, PP_0553, NP_743172.1, PP_1011, PP_4963, NP_747066.1, NP_746053.1, NP_747157.1, PP_5056, NP_745969.1, PP_2049, PP_2650, PP_4760, NP_744199.1, NP_745097.1, NP_745106.1, NP_743877.1, NP_744971.1, PP_3839, NP_745132.1, PP_2803, NP_743971.1, PP_2426, NP_746866.1, NP_747311.1, PP_2682, NP_746788.1, PP_4679, PP_4680, NP_743553.1, NP_743318.1, NP_745505.1, PP_1612, NP_743769.1, PP_4487, PP_4702, PP_5288, PP_1777, NP_743933.1, PP_2149, PP_4422, PP_3151, PP_0213, PP_2488, PP_3578, NP_745715.1, PP_1165, PP_5332, PP_1020